One subsystem of W291_S157.asm1 (Gibbons-Lab/2023_cdiff_venturelli), a genome-scale metabolic model of an organism or community that the file does not name: 7 reactions and 4 genes.
The model file names no subsystems; reactions are grouped by the subsystem or pathway that their identifiers have in BiGG, VMH, KEGG or MetaCyc, so a group may be only a fragment of its pathway.

1. Hydroxymethylglutaryl-CoA lyase, EC 4.1.3.4
   Hydroxymethylglutaryl CoA => Acetoacetate + Acetyl-CoA  (cytosol)
   Genes: W291_S157_k141_93_19

2. MECDPDH4E
   2-C-methyl-D-erythritol 2,4-cyclodiphosphate + Reduced ferredoxin + H+ <=> Oxidized ferredoxin + 1-hydroxy-2-methyl-2-(E)-butenyl 4-diphosphate + H2O  (cytosol)
   Genes: W291_S157_k141_114_51

3. 1-hydroxy-2-methyl-2-(E)-butenyl 4-diphosphate reductase (dmpp), EC 1.17.1.2
   1-hydroxy-2-methyl-2-(E)-butenyl 4-diphosphate + H+ + NADPH => Dimethylallyl diphosphate + H2O + NADP+  (cytosol)
   Genes: W291_S157_k141_89_3

4. 1-hydroxy-2-methyl-2-(E)-butenyl 4-diphosphate reductase (ipdp), EC 1.17.1.2
   1-hydroxy-2-methyl-2-(E)-butenyl 4-diphosphate + H+ + NADPH => H2O + Isopentenyl diphosphate + NADP+  (cytosol)
   Genes: W291_S157_k141_89_3

5. Geranylgeranyltranstransferase, EC 2.5.1.81
   Geranylgeranyl diphosphate + Isopentenyl diphosphate => All trans Pentaprenyl diphosphate + Diphosphate  (cytosol)
   Genes: W291_S157_k141_139_29

6. Trans pentaprenyltranstransferase, EC 2.5.1.-
   Isopentenyl diphosphate + All trans Pentaprenyl diphosphate => All trans Hexaprenyl diphosphate + Diphosphate  (cytosol)

7. 2C-methyl-D-erythritol 2,4 cyclodiphosphate dehydratase
   2-C-methyl-D-erythritol 2,4-cyclodiphosphate + NADPH => 1-hydroxy-2-methyl-2-(E)-butenyl 4-diphosphate + H2O + NADP+  (cytosol)

Genes: W291_S157_k141_89_3, W291_S157_k141_139_29, W291_S157_k141_93_19, W291_S157_k141_114_51

Subsystem: Terpenoid backbone biosynthesis